1033736.3 (emmamglass/ProbioticsAndWomensHealth), a genome-scale metabolic model of Brevibacterium senegalense: subsystems with one or two reactions
The model file names no subsystems; reactions are grouped by the subsystem or pathway that their identifiers have in BiGG, VMH, KEGG or MetaCyc, so a group may be only a fragment of its pathway.
Identifiers like pow:IJ21_43150 are KEGG genes, often of other species, which seem to stand in for this genome's matching genes.

Taurine and hypotaurine metabolism
- Taurine + (5-L-Glutamyl)-peptide <-> 5-Glutamyl-taurine + Peptide in the cytosol. (5-L-Glutamyl)-Peptide:Taurine 5-Glutamyltransferase (EC 2.3.2.2), encoded by pow:IJ21_43150 or brx:BH708_10080.
- 2-Oxoglutarate + Taurine <-> Sulfoacetaldehyde + L-Glutamate in the cytosol. Taurine:2-oxoglutarate aminotransferase (EC 2.6.1.55), encoded by bri:FDF13_05730 or bri:FDF13_04140.

unsaturated, even numbered fatty acid beta-oxidation
- 3-Hydroxybutanoyl-CoA <-> H2O + Crotonyl-CoA in the cytosol. Atech2 (EC 4.2.1.119, 4.2.1.17, 4.2.1.55), encoded by mcht:MCHIJ_42380 or bri:FDF13_02495 or noy:EXE57_11590 or bri:FDF13_06545 or jaj:EKL02_06545 or rav:AAT18_05515 or pseh:XF36_12170 or dex:HWD60_13890 or strr:EKD16_16075 or blut:EW640_06510 or blut:EW640_06515.

Penicillin and cephalosporin biosynthesis
- Penam + H2O <-> Carboxylic acid + 6-Aminopenicillanate in the cytosol. Penicillin amidohydrolase (EC 3.5.1.11), encoded by leb:G7066_11190.
- ACV + O2 -> Isopenicillin N + 2 H2O in the cytosol. rxn03327 (EC 1.21.3.1), encoded by psuu:Psuf_059690.

Phenylpropanoid biosynthesis
- beta-D-Glucosyl-2-coumarinate + H2O <-> beta-D-Glucose + 2-Coumarinate in the cytosol. Beta-D-Glucosyl-2-Coumarinate Glucohydrolase (EC 3.2.1.21), encoded by mfol:DXT68_14260 or now:GBF35_11770 or lxy:O159_27230.
- 5-Hydroxyferuloyl-CoA + S-Adenosyl-L-methionine <-> Sinapoyl-CoA + S-Adenosyl-homocysteine + H+ in the cytosol. S-Adenosyl-L-Methionine:Caffeoyl-Coa 3-O-Methyltransferase (EC 2.1.1.104), encoded by sro:Sros_8039.

Primary bile acid biosynthesis
- (25R)-3alpha,7alpha-Dihydroxy-5beta-cholestanoyl-CoA <-> (25S)-3alpha,7alpha-Dihydroxy-5beta-cholestanoyl-CoA in the cytosol. 3alpha,7alpha-dihydroxy-5beta-cholestanoyl-CoA 25-epimerase (EC 5.1.99.4), encoded by bri:FDF13_02810.
- (25R)-3alpha,7alpha,12alpha-Trihydroxy-5beta-cholestan-26-oyl-CoA <-> (25S)-3alpha,7alpha,12alpha-Trihydroxy-5beta-cholestan-26-oyl-CoA in the cytosol. 3alpha,7alpha,12alpha-trihydroxy-5beta-cholestan-26-oyl-CoA25-epimerase (EC 5.1.99.4), encoded by bri:FDF13_02810.

cyanate degradation
- H+ + H2CO3 <-> H2O + CO2 in the cytosol. Carbonic acid hydro-lyase (EC 4.2.1.1), encoded by blut:EW640_05635 or mrm:A7982_13556 or sur:STAUR_2177.

Aminoacyl-tRNA biosynthesis
- L-Glutamine + Glu-tRNA(Gln) + H2O + ATP <-> Gln-tRNA(Gln) + ADP + Phosphate + L-Glutamate + H+ in the cytosol. Glu-Trna(Gln):L-Glutamine Amido-Ligase(Adp-Forming) (EC 6.3.5.7), encoded by blut:EW640_00325 or bri:FDF13_14270 or bri:FDF13_14275 or brx:BH708_15765 or bri:FDF13_07690.
- Asn-tRNA(Asn) + ADP + Phosphate + L-Glutamate + 2 H+ <-> Asp-tRNA(Asn) + H2O + ATP + L-Glutamine in the cytosol. Asp-tRNA(Asn):L-glutamine amido-ligase (ADP-forming) (EC 6.3.5.6), encoded by blut:EW640_00325 or bri:FDF13_14270 or bri:FDF13_14275 or brx:BH708_15765 or bri:FDF13_07690.

N-Glycan biosynthesis
- GDP-mannose + Dolichyl phosphate + H+ <-> Dolichyl phosphate D-mannose + GDP in the cytosol. GDPmannose:dolichyl-phosphate O-beta-D-mannosyltransferase (EC 2.4.1.83), encoded by wwe:P147_WWE3C01G0083 or bri:FDF13_11050 or hals:D7D81_14135 or sti:Sthe_2076 or geh:HYN69_01900.

enterobacterial common antigen biosynthesis
- UDP-N-acetylglucosamine + Undecaprenylphosphate <-> Undecaprenyl diphospho N-acetyl-glucosamine + UMP in the cytosol. Udp-N-Acetyl-D-Glucosamine:Undecaprenyl-Phosphate N-Acetyl-D-Glucosamine Phosphotransferase (EC 2.7.8.33), encoded by now:GBF35_33210 or bri:FDF13_09390.

methanol oxidation to carbon dioxide
- (1S,2R,3R,4S,5S,6R)-2,3,4,5,6-pentahydroxycyclohexyl 2-{[N-acetyl-S-(hydroxymethyl)-L-cysteinyl]amino}-2-deoxy-alpha-D-glucopyranoside + NAD <-> S-Formylmycothiol + NADH + H+ in the cytosol. S-(Hydroxymethyl)Mycothiol:Nad+ Oxidoreductase (EC 1.1.1.306), encoded by bri:FDF13_06020 or bfa:Bfae_21860.

Lysine degradation
- 5-Oxopentanoate + H2O + NAD <-> Glutarate + NADH + 2 H+ in the cytosol. glutarate-semialdehyde:NAD+ oxidoreductase (EC 1.2.1.20), encoded by blin:BLSMQ_3195 or bri:FDF13_06585.

nylon-6 oligomer degradation
- N-(6-Aminohexanoyl)-6-aminohexanoate + H2O <-> 2 Epsilcapramine in the cytosol. N-(6-Aminohexanoyl)-6-aminohexanoate amidohydrolase (EC 3.5.1.46), encoded by arr:ARUE_c40930.

Ascorbate and aldarate metabolism
- Glucurone + 2 H2O + NAD <-> D-Glucarate + NADH + 3 H+ in the cytosol. D-Glucuronolactone:NAD+ oxidoreductase (EC 1.2.1.3), encoded by bly:A2T55_03695 or bly:A2T55_14780 or amd:AMED_7134.
- L-Galactose + NAD <-> L-Galactono-1,4-lactone + NADH + H+ in the cytosol. L-Galactose:Nad+ 1-Oxidoreductase (EC 1.1.1.122, 1.1.1.316), encoded by ase:ACPL_4160 or vma:VAB18032_19675.

gallate degradation II
- Gallate + O2 -> 2-Pyrone-4,6-dicarboxylate + H2O + H+ in the cytosol. Gallate:oxygen 3,4-oxidoreductase (decyclizing) (EC 1.13.11.3), encoded by rag:B739_1836.

acetyl-CoA fermentation to butanoate II
- 3-Hydroxybutanoyl-CoA + NADP <-> Acetoacetyl-CoA + NADPH + H+ in the cytosol. (S)-3-Hydroxybutanoyl-CoA:NADP+ oxidoreductase (EC 1.1.1.157, 1.1.1.36), encoded by bri:FDF13_10945 or roa:Pd630_LPD03673.

pyruvate fermentation to acetate and lactate I
- NAD + CoA + Pyruvate <-> NADH + CO2 + Acetyl-CoA in the cytosol. Pyruvate Dehydrogenase (EC 1.2.1.-, 1.2.1.M10, 1.2.4.1), encoded by cag:Cagg_1128 or blut:EW640_09970 or bri:FDF13_04375 or aqd:D1816_25410 or blut:EW640_09975 or bri:FDF13_10815 or blin:BLSMQ_0052 or bly:A2T55_01165 or bly:A2T55_08825.

superpathway of cytosolic glycolysis (plants), pyruvate dehydrogenase and TCA cycle
- NAD + CoA + 2-Oxoglutarate <-> Succinyl-CoA + NADH + CO2 in the cytosol. 2-Oxoglutarate dehydrogenase complex (EC 1.2.1.M9, 1.2.4.2, 1.8.1.4), encoded by cag:Cagg_1128 or aqd:D1816_25410 or bly:A2T55_08995 or bri:FDF13_10815 or blut:EW640_04895.

Naphthalene degradation
- (2-Naphthyl)methanol + NAD <-> 2-Naphthaldehyde + NADH + H+ in the cytosol. Alcohol:Nad+ Oxidoreductase (EC 1.1.1.1), encoded by cub:BJK06_06690 or afs:AFR_08615 or bri:FDF13_04895 or cter:A606_06975 or kod:HBK84_01455 or bly:A2T55_05805 or rpb:RPB_1148 or nog:GKE62_13780 or cmi:CMM_2126 or blut:EW640_09495.
- 1-Naphthalenemethanol + NAD <-> 1-Naphthaldehyde + NADH + H+ in the cytosol. 1-Hydroxymethylnaphthalene:Nad+ Oxidoreductase (EC 1.1.1.1), encoded by cub:BJK06_06690 or afs:AFR_08615 or bri:FDF13_04895 or cter:A606_06975 or kod:HBK84_01455 or bly:A2T55_05805 or rpb:RPB_1148 or nog:GKE62_13780 or cmi:CMM_2126 or blut:EW640_09495.

Retinol metabolism
- Retinol + NAD <-> Retinal + NADH + H+ in the cytosol. Retinol Dehydrogenase (EC 1.1.1.1, 1.1.1.105), encoded by cub:BJK06_06690 or afs:AFR_08615 or bri:FDF13_04895 or cter:A606_06975 or kod:HBK84_01455 or bly:A2T55_05805 or rpb:RPB_1148 or nog:GKE62_13780 or cmi:CMM_2126 or blut:EW640_09495.

Bisphenol degradation
- 4'-Hydroxyacetophenone + NADPH + O2 -> 4-Hydroxyphenylacetate + H2O + NADP in the cytosol. 4-Hydroxyacetophenone Monooxygenase (EC 1.14.13.84), encoded by mdx:BTO20_34235 or mid:MIP_04049.

superpathway of seleno-compound metabolism
- O-Acetyl-L-serine + Selenide <-> Acetate + Selenocysteine in the cytosol. O3-Acetyl-L-serine acetate-lyase (adding hydrogen sulfide) (EC 2.5.1.47), encoded by pfla:Pflav_073950 or clt:CM240_1282 or blin:BLSMQ_2671.

Clavulanic acid biosynthesis
- Clavulanate-9-aldehyde + NADPH + H+ <-> Clavulanate + NADP in the cytosol. clavulanate:NADP+ oxidoreductase, encoded by sclf:BB341_07840.

Carbon fixation in photosynthetic organisms
- D-fructose-6-phosphate + Glyceraldehyde3-phosphate <-> D-Xylulose5-phosphate + D-Erythrose4-phosphate in the cytosol. Transketolase, Putative (EC 2.2.1.1), encoded by blut:EW640_03120.
- D-Erythrose4-phosphate + Glycerone-phosphate <-> Sedoheptulose 1,7-bisphosphate in the cytosol. Sedoheptulose 1,7-Bisphosphate D-Glyceraldehyde-3-Phosphate-Lyase (EC 4.1.2.-, 4.1.2.13), encoded by blut:EW640_08900.

molybdenum cofactor biosynthesis
- Molybdopterin + ATP <-> 5'-O-{[({[(5aR,8R,9aR)-2-amino-4-oxo-6-sulfanyl-7-sulfido-3,5,5a,8,9a,10-hexahydro-4H-pyrano[3,2-g]pteridin-8-yl]methoxy}phosphinato)oxy]phosphinato}adenosine + PPi in the cytosol. ATP:molybdopterin adenylyltransferase (EC 2.7.7.75), encoded by rpne:NCTC8284_03738.
- Molybdate + 5'-O-{[({[(5aR,8R,9aR)-2-amino-4-oxo-6-sulfanyl-7-sulfido-3,5,5a,8,9a,10-hexahydro-4H-pyrano[3,2-g]pteridin-8-yl]methoxy}phosphinato)oxy]phosphinato}adenosine + H+ <-> Mo-molybdopterin + H2O + AMP in the cytosol. Adenylyl-Molybdopterin:Molybdate Molybdate Transferase (Amp-Forming) (EC 2.10.1.1), encoded by lxl:KDY119_02433 or bri:FDF13_02885 or bsem:WJ12_17385 or nfa:NFA_45430 or aai:AARI_04680 or blut:EW640_12005 or iva:Isova_2221.

S-methyl-5'-thioadenosine degradation III
- 5-Methylthioadenosine + H2O + H+ <-> 5'-Deoxy-5'-methylthioinosine + NH3 in the cytosol. S-Methyl-5'-Thioadenosine Amidohydrolase (EC 3.5.4.31), encoded by tco:Theco_1811 or hha:Hhal_0574.

Puromycin biosynthesis
- N-Acetylpuromycin + H2O <-> Puromycin + Acetate in the cytosol. R05677, encoded by ag:CAA63158.

Sphingolipid metabolism
- Sulfatide + H2O <-> Cerebroside + Sulfate + H+ in the cytosol. Sulfatide sulfohydrolase (EC 3.1.6.1, 3.1.6.8), encoded by vir:X953_15095.
- Ceramide + H2O <-> Sphingoid + Fatty acid in the cytosol. N-Acylsphingosine amidohydrolase (EC 3.5.1.23), encoded by nfr:ERS450000_03561.

Polyketide sugar unit biosynthesis
- dTDP-4-amino-4,6-dideoxy-D-glucose + 2-Oxoglutarate <-> L-Glutamate + dTDP-4-oxo-6-deoxy-D-glucose in the cytosol. dTDP-4-amino-4,6-dideoxy-D-glucose:2-oxoglutarate aminotransferase (EC 2.6.1.33), encoded by hav:AT03_13955.

D-Alanine metabolism
- L-Alanine <-> D-Alanine in the cytosol. ALAR (EC 5.1.1.1), encoded by rrs:RoseRS_2559 or bri:FDF13_07080.
- ATP + 2 D-Alanine -> ADP + Phosphate + H+ + Ala-Ala in the cytosol. ALAALAr (EC 6.3.2.4), encoded by bri:FDF13_13920.

Inositol phosphate metabolism
- Inositol 1-phosphate + H2O -> L-Inositol + Phosphate in the cytosol. 1D-myo-Inositol 1-phosphate phosphohydrolase (EC 3.1.3.25), encoded by orz:FNH13_15735.
- Inositol 4-phosphate + H2O -> Phosphate + L-Inositol in the cytosol. 1D-myo-Inositol 4-phosphate phosphohydrolase (EC 3.1.3.25), encoded by orz:FNH13_15735.

beta-alanine biosynthesis II
- ATP + CoA + Propionate -> PPi + AMP + H+ + Propionyl-CoA in the cytosol. Propionate--Coa Ligase (EC 6.2.1.1, 6.2.1.17), encoded by mpi:Mpet_1079 or bri:FDF13_01260 or blut:EW640_10340 or blin:BLSMQ_3618 or bri:FDF13_09855 or orz:FNH13_06760.

Butirosin and neomycin biosynthesis
- NAD + FMNH2 <-> NADH + FMN + H+ in the cytosol. FMNH2:NAD+ oxidoreductase (EC 1.5.1.-, 1.5.1.29, 1.5.1.39), encoded by cai:Caci_6495.
- NADPH + FMN + H+ <-> NADP + FMNH2 in the cytosol. FMN reductase (EC 1.5.1.-, 1.5.1.29, 1.5.1.38), encoded by blut:EW640_00355.

Ethylbenzene degradation
- Benzoyl acetyl-CoA + CoA <-> Benzoyl-CoA + Acetyl-CoA in the cytosol. R05506 (EC 2.3.1.-, 2.3.1.16), encoded by bri:FDF13_02465 or bri:FDF13_06500.

Phosphonate and phosphinate metabolism
- Fosfonet + H2O -> Phosphate + Acetate + H+ in the cytosol. Phosphonoacetate phosphonohydrolase (EC 3.11.1.2), encoded by svt:SVTN_38865.

Biosynthesis of ansamycins
- Aminofructose 6-phosphate + ribose-5-phosphate <-> Iminoerythrose 4-phosphate + Sedoheptulose7-phosphate in the cytosol. 1-deoxy-1-imino-D-erythrose 4-phosphate synthase (EC 2.2.1.1), encoded by blut:EW640_03120.

4-hydroxyphenylacetate degradation
- 4-Hydroxy-2-ketopimelate <-> Pyruvate + 4-Oxobutanoate in the cytosol. 4-Hydroxy-2-Oxo-Heptandioate Succinate Semialdehyde-Lyase (Pyruvate-Forming) (EC 4.1.2.-, 4.1.2.52), encoded by blut:EW640_09845.

Toluene degradation
- 2-Chloro-5-methyl-cis-dienelactone + H2O <-> 2-Chloro-5-methylmaleylacetate + H+ in the cytosol. Dienelactone Hydrolase (EC 3.1.1.45), encoded by bop:AXW83_05005 or dvn:HQ394_09275.
- 3-Chloro-2-methylmaleylacetate + H+ -> 3-Chloro-2-methyldienelactone + H2O in the cytosol. Dienelactone Hydrolase (EC 3.1.1.45), encoded by bop:AXW83_05005 or dvn:HQ394_09275.

Lipopolysaccharide biosynthesis
- UDP-2,3-bis(3-hydroxytetradecanoyl)glucosamine + Lipid X <-> Lipid A disaccharide + UDP in the cytosol. Udp-2,3-Bis(3-Hydroxytetradecanoyl)Glucosamine:2,3-Bis-(3-Hydroxytetradecanoyl)-Alpha-D-Glucosaminyl-1-Phosphate 2,3-Bis(3-Hydroxytetradecanoyl)-Glucosaminyltransferase (EC 2.4.1.182), encoded by bacc:BRDCF_p905.

ribose phosphorylation
- Ribose <-> beta-D-Ribofuranose in the cytosol. D-Ribose Pyranase (EC 5.-.-.-, 5.4.99.-, 5.4.99.62), encoded by aaa:Acav_4072.

Biosynthesis of type II polyketide backbone
- 3,5,7,9,11,13,15-Heptaoxo-hexadecanoyl-[acp] <-> 7,9,12-Octaketide intermediate 1 in the cytosol. R09259, encoded by svi:Svir_33710.

citrate lyase activation
- ATP + Dephospho-CoA <-> 2'-(5''-triphosphoribosyl)-3'-dephospho-CoA + Adenine in the cytosol. Atp:3'-Dephospho-Coa 5-Triphosphoribosyltransferase (EC 2.4.2.52, 2.7.8.25), encoded by auh:AWM75_07060.

Tetracycline biosynthesis
- 6-Methylpretetramide + NADPH + O2 + H+ -> 4-Hydroxy-6-methylpretetramide + H2O + NADP in the cytosol. 6-methylpretetramide,NADPH:oxygen oxidoreductase (4-hydroxylating) (EC 1.14.-.-, 1.14.13.232), encoded by sfa:Sfla_5329.

nitrate reduction I (denitrification)
- Nitrite [extracellular] + Nitrate [extracellular] <-> Nitrate [cytosol] + Nitrite [cytosol]. nitrate transport in via nitrite antiport, no gene assigned.

poly(ribitol phosphate) wall teichoic acid biosynthesis I (B. subtilis)
- UDP-N-acetyl-D-mannosamine + Undecaprenyl diphospho N-acetyl-glucosamine <-> N-Acetyl-beta-D-mannosaminyl-1,4-N-acetyl-D- glucosaminyldiphosphoundecaprenol + UDP in the cytosol. Udp-N-Acetyl-D-Mannosamine:N-Acetyl-Beta-D-Glucosaminyldiphosphoundecaprenol Beta-1,4-N-Acetylmannosaminyltransferase (EC 2.4.1.187), no gene assigned.

iron reduction and absorption
- 2 Fe2+ [extracellular] <-> 2 Fe2+ [cytosol]. RXN-9458.ce, no gene assigned.

type IV lipoteichoic acid biosynthesis (S. pneumoniae)
- Choline [extracellular] <-> Choline [cytosol]. choline transport via diffusion (extracellular to periplasm), no gene assigned.

L-leucine degradation I
- NAD + CoA + 4MOP <-> Isovaleryl-CoA + NADH + CO2 in the cytosol. 4-Methyl-2-Oxopentanoate:Nad+ Oxidoreductase (Coa-Mehtylpropanoylating) (EC 1.2.1.25), no gene assigned.

L-lysine biosynthesis I
- Pyruvate + L-Aspartate4-semialdehyde -> Dihydrodipicolinate + 2 H2O + H+ in the cytosol. L-Aspartate-4-Semialdehyde Hydro-Lyase (Adding Pyruvate And Cyclizing) (EC 4.2.1.52), no gene assigned.

capsaicin biosynthesis
- Isobutyryl-CoA + 3 H2O + H+ + 2 Malonyl-acyl-carrierprotein- <-> (E)-8-methyl-6-nonenoate + 4 O2 + CoA + 2 ACP in the cytosol. RXN-8926, no gene assigned.
- 9 NADPH + 8 H+ + Isobutyryl-CoA + 2 Malonyl-acyl-carrierprotein- <-> 5 H2O + 9 NADP + CoA + 2 ACP + (E)-8-methyl-6-nonenoate in the cytosol. rxn41088_c, no gene assigned.

nitrite-dependent anaerobic methane oxidation
- 2 NO <-> O2 + N2 in the cytosol. R09996, no gene assigned.

nitrate reduction II (assimilatory)
- 2 H2O + NH3 + 6 Oxidized-ferredoxins <-> 7 H+ + Nitrite + 6 Reduced-ferredoxins in the cytosol. Ferredoxin-Nitrite Reductase (EC 1.7.7.1), no gene assigned.

pyoverdine I biosynthesis
- 2 N5-formyl-N5-hydroxy-L-ornithine + L-Glutamate + L-Lysine + L-Arginine + 2 L-Serine + L-Tyrosine + 2 L-Threonine + L-2,4-Diaminobutyrate <-> ferribactin + 12 H2O in the cytosol. RXN-11126, no gene assigned.
- 11 ATP + L-Glutamate + L-Lysine + L-Arginine + 2 L-Serine + L-Tyrosine + 2 L-Threonine + L-2,4-Diaminobutyrate + 2 N5-formyl-N5-hydroxy-L-ornithine <-> H2O + 11 PPi + 11 AMP + 22 H+ + ferribactin in the cytosol. rxn42091_c, no gene assigned.

nitrogen fixation II (flavodoxin)
- 6 Reduced-flavodoxins + H2O + ATP + 7 H+ + N2 <-> 6 Oxidized-flavodoxins + ADP + Phosphate + 2 NH3 in the cytosol. Reduced Flavodoxin:Dinitrogen Oxidoreductase (Atp-Hydrolysing) (EC 1.19.6.1), no gene assigned.

hydrogen production I
- NAD + 2 H2 + 2 Oxidized-ferredoxins <-> NADH + 3 H+ + 2 Reduced-ferredoxins in the cytosol. bifurcating [FeFe] hydrogenase (EC 1.12.1.4), no gene assigned.